One subsystem of Path2Models BMID000000141046, a genome-scale metabolic model of Bordetella petrii (strain ATCC BAA-461 / DSM 12804 / CCUG 43448): 9 reactions and 18 genes.
The model assigns no subsystems; reactions are grouped by the KEGG pathway of their KEGG reaction, so a group may be only a fragment of its pathway. Arrows are two-way because the pipeline did not curate directions.

1. R07671, EC 2.7.1.69
   ascorbate + Protein N(pi)-phospho-L-histidine <-> Protein histidine + L-ascorbate-6-phosphate  (intracellular)
   Genes: Bpet2831

2. R03277, EC 4.1.2.20
   pyruvate + 2-hydroxy-3-oxopropanoate <-> 2-dehydro-3-deoxy-D-glucarate(2-)  (intracellular)
   Genes: Bpet2678

3. 5-Dehydro-4-deoxy-D-glucarate tartronate-semialdehyde-lyase, EC 4.1.2.20
   pyruvate + 2-hydroxy-3-oxopropanoate <-> 5-dehydro-4-deoxy-D-glucarate(2-)  (intracellular)
   Genes: Bpet2678 or MetaCyc_GJBO_2706_MONOMER

4. galactarate hydro-lyase (5-dehydro-4-deoxy-D-glucarate-forming), EC 4.2.1.42
   H2O + 5-dehydro-4-deoxy-D-glucarate(2-) <-> D-galactarate  (intracellular)
   Genes: Bpet2955 or MetaCyc_GJBO_2990_MONOMER

5. 5-Dehydro-4-deoxy-D-glucarate hydro-lyase (decarboxylating), EC 4.2.1.41
   H(+) + 5-dehydro-4-deoxy-D-glucarate(2-) <-> CO(2) + H2O + 2,5-dioxopentanoate  (intracellular)
   Genes: Bpet3876 or MetaCyc_GJBO_3935_MONOMER

6. 2,5-dioxopentanoate:NADP+ 5-oxidoreductase, EC 1.2.1.-, 1.2.1.26, 1.2.1.3
   H2O + NADP(+) + 2,5-dioxopentanoate <-> 2 H(+) + 2-oxoglutarate + NADPH  (intracellular)
   Genes: Bpet0032 or Bpet3496 or Bpet4685 or Bpet4702 or MetaCyc_GJBO_5013_MONOMER

7. L-Gulono-1,4-lactone lactonohydrolase, EC 3.1.1.17, 3.1.1.25
   H2O + L-gulono-1,4-lactone <-> H(+) + L-gulonate  (intracellular)
   Genes: Bpet0732 or Bpet2682 or Bpet4150 or MetaCyc_GJBO_4213_MONOMER

8. UDP-glucose:NAD+ 6-oxidoreductase, EC 1.1.1.22
   H2O + UDP-D-glucose(2-) + 2 NAD(+) <-> 3 H(+) + 2 NADH(2-) + UDP-alpha-D-glucuronate(3-)  (intracellular)
   Genes: Bpet0183 or MetaCyc_GJBO_184_MONOMER

9. D-Glucuronolactone:NAD+ oxidoreductase, EC 1.2.1.3
   3 H(+) + NADH(2-) + D-glucarate <-> D-glucurono-6,3-lactone + 2 H2O + NAD(+)  (intracellular)
   Genes: Bpet0032 or Bpet3496 or Bpet4685 or Bpet4702

Subsystem: Ascorbate and aldarate metabolism